Transport [m, mm] in Saccharomyces cerevisiae S288C
Subsystem of The Consensus Genome-Scale Metabolic Model of Yeast (hongzhonglu/digital_cell_course), a genome-scale metabolic model of Saccharomyces cerevisiae S288C. It holds 4 reactions and 2 genes.

reaction | equation | compartment | EC | gene rule | PMID
r_3957: H+ transport, mitochondrion-mitochondrial membrane | H+ [mitochondrion] <=> H+ [mitochondrial membrane] | several | - | - | -
r_3958: glycerol 3-phosphate transport, mitochondrion-mitochondrial membrane | glycerol 3-phosphate [mitochondrion] <=> glycerol 3-phosphate [mitochondrial membrane] | several | - | - | -
r_3961: phosphate transport, mitochondrion-mitochondrial membrane | phosphate [mitochondrion] <=> phosphate [mitochondrial membrane] | several | - | PIC2 or MIR1 | -
r_3962: diphosphate transport, mitochondrion-mitochondrial membrane | diphosphate [mitochondrion] <=> diphosphate [mitochondrial membrane] | several | - | - | -

Genes: PIC2, MIR1